Fatty Acid Degradation in Lachnoanaerobaculum saburreum 2 (metagenomic species pangenome msp_1788)
Subsystem of Gut microbiome atlas model msp_1788, a genome-scale metabolic model of Lachnoanaerobaculum saburreum 2 (metagenomic species pangenome msp_1788). It holds 6 reactions.
The model file names no subsystems; reactions are grouped by the subsystem or pathway that their identifiers have in BiGG, VMH, KEGG or MetaCyc, so a group may be only a fragment of its pathway.

1. Acetyl-CoA:acetyl-CoA C-acetyltransferase (rxn00178), EC 2.3.1.16, 2.3.1.9
   CoA + Acetoacetyl-CoA => 2 Acetyl-CoA  (cytosol)

2. (S)-3-Hydroxybutanoyl-CoA hydro-lyase (rxn02167), EC 4.2.1.17
   (S)-3-Hydroxybutyryl-CoA <=> H2O + Crotonyl-CoA  (cytosol)

3. Butanoyl-CoA:oxygen 2-oxidoreductase (rxn00872), EC 1.3.3.6, 1.3.99.2, 1.3.99.3, 1.3.99.-
   Crotonyl-CoA + FADH2 => FAD + Butyryl-CoA  (cytosol)

4. Hexanoyl-CoA:(acceptor) 2,3-oxidoreductase (rxn03251), EC 1.3.3.6, 1.3.99.2, 1.3.99.3, 1.3.99.13, 1.3.99.-
   FADH2 + (2E)-Hexenoyl-CoA => FAD + Hexanoyl-CoA  (cytosol)

5. primary_alcohol:NAD+ oxidoreductase (rxn05871), EC 1.1.1.1, 1.1.1.71
   NADH + H+ + RCHO => NAD + 1-Alcohol  (cytosol)

6. Rubredoxin:NAD+ oxidoreductase (rxn06071), EC 1.18.1.1, 1.18.1.4
   NAD + Reduced rubredoxin <=> NADH + H+ + Oxidized rubredoxin  (cytosol)